Path2Models BMID000000141922: Riboflavin metabolism
Organism: Bifidobacterium breve (strain ACS-071-V-Sch8b)
3 reactions and 1 gene.
The model assigns no subsystems; reactions are grouped by the KEGG pathway of their KEGG reaction, so a group may be only a fragment of its pathway. Arrows are two-way because the pipeline did not curate directions.

1. ATP:FMN adenylyltransferase, EC 2.7.7.2
   H(+) + ATP + flavin mononucleotide ⇌ diphosphate(3-) + FAD  (intracellular)
   Genes: HMPREF9228_1656
   KEGG R00161

2. ATP:riboflavin 5'-phosphotransferase, EC 2.7.1.26
   H(+) + flavin mononucleotide + ADP ⇌ riboflavin + ATP  (intracellular)
   Genes: HMPREF9228_1656
   KEGG R00549

3. CTP:riboflavin 5'-phosphotransferase, EC 2.7.1.161
   H(+) + CDP + flavin mononucleotide ⇌ riboflavin + CTP(3-)  (intracellular)
   Genes: HMPREF9228_1656
   KEGG R08574